One subsystem of akk_GCF_018847155.1 (Zhangjyfree/fast-mic-manuscript), a genome-scale metabolic model of an organism or community that the file does not name: 3 reactions and 1 gene.

reaction | equation | compartment | EC | gene rule | PMID
Uridine ribohydrolase | H2O + Uridine <-> Uracil + D-Ribose | cytosol | 3.2.2.3 | NZ_CP072024_1_1580 | -
Uridine ribohydrolase | H2O + Uridine <-> Uracil + beta-D-Ribofuranose | cytosol | 3.2.2.3 | NZ_CP072024_1_1580 | -
Cytidine ribohydrolase | H2O + Cytidine <-> D-Ribose + Cytosine | cytosol | 3.2.2.3 | NZ_CP072024_1_1580 | -

Subsystem: pyrimidine ribonucleosides salvage III